1720194.0 (lanl/friendlyNets): Vitamin B6 metabolism
Organism: Clostridium sp. AT4
7 reactions and 4 genes.
The model file names no subsystems; reactions are grouped by the subsystem or pathway that their identifiers have in BiGG, VMH, KEGG or MetaCyc, so a group may be only a fragment of its pathway.

- Pyridoxal + ATP -> ADP + Pyridoxal phosphate + H+ in the cytosol. ATP:pyridoxal 5'-phosphotransferase (EC 2.7.1.35), encoded by WP_066547967.1.
- 4-(Phosphonooxy)-threonine + H2O -> 4-Hydroxy-L-threonine + Phosphate in the cytosol. O-Phospho-4-hydroxy-L-threonine phospho-lyase (adding water) (EC 4.2.3.1), encoded by WP_066550416.1.
- Pyridoxol + ATP -> Pyridoxine phosphate + ADP + H+ in the cytosol. ATP:pyridoxine 5'-phosphotransferase (EC 2.7.1.-, 2.7.1.35), encoded by WP_066547967.1.
- O2 + Pyridoxine phosphate -> Pyridoxal phosphate + H2O2 in the cytosol. Pyridoxine 5-phosphate:oxygen oxidoreductase (deaminating) (EC 1.4.3.5), encoded by WP_066545886.1.
- PM + ATP -> ADP + H+ + Pyridoxamine phosphate in the cytosol. ATP:pyridoxal 5'-phosphotransferase (EC 2.7.1.35), encoded by WP_066547967.1.
- Pyridoxamine phosphate + H2O + O2 -> Pyridoxal phosphate + NH3 + H2O2 in the cytosol. Pyridoxamine-5'-phosphate:oxygen oxidoreductase (deaminating) (EC 1.4.3.5), encoded by WP_066545886.1.
- 2-Oxoglutarate + 4-(Phosphonooxy)-threonine <-> 2-Oxo-3-hydroxy-4-phosphobutanoate + L-Glutamate in the cytosol. O-Phospho-4-hydroxy-L-threonine:2-oxoglutarate aminotransferase (EC 2.6.1.52), encoded by WP_066544571.1.

Genes: WP_066545886.1, WP_066547967.1, WP_066550416.1, WP_066544571.1